# Cardiolipin Biosynthesis CL(16:0/20:3(11Z,14Z,17Z)/18:2(9Z,12Z)/16:0) (SMP0207254)

Organism: Homo sapiens
Category: Metabolite Pathway / Metabolic

## Description
Cardiolipin (CL) is an important component of the inner mitochondrial membrane where it constitutes about 20% of the total lipid composition. It is essential for the optimal function of numerous enzymes that are involved in mitochondrial energy metabolism (Wikipedia). Cardiolipin biosynthesis occurs mainly in the mitochondria, but there also exists an alternative synthesis route for CDP-diacylglycerol that takes place in the endoplasmic reticulum. This second route may supplement this pathway. All membrane-localized enzymes are coloured dark green in the image. First, dihydroxyacetone phosphate (or glycerone phosphate) from glycolysis is used by the cytosolic enzyme glycerol-3-phosphate dehydrogenase [NAD(+)] to synthesize sn-glycerol 3-phosphate. Second, the mitochondrial outer membrane enzyme glycerol-3-phosphate acyltransferase esterifies an acyl-group to the sn-1 position of sn-glycerol 3-phosphate to form 1-acyl-sn-glycerol 3-phosphate (lysophosphatidic acid or LPA). Third, the enzyme 1-acyl-sn-glycerol-3-phosphate acyltransferase converts LPA into phosphatidic acid (PA or 1,2-diacyl-sn-glycerol 3-phosphate) by esterifying an acyl-group to the sn-2 position of the glycerol backbone. PA is then transferred to the inner mitochondrial membrane to continue cardiolipin synthesis. Fourth, magnesium-dependent phosphatidate cytidylyltransferase catalyzes the conversion of PA into CDP-diacylglycerol. Fifth, CDP-diacylglycerol--glycerol-3-phosphate 3-phosphatidyltransferase synthesizes phosphatidylglycerophosphate (PGP). Sixth, phosphatidylglycerophosphatase and protein-tyrosine phosphatase dephosphorylates PGP to form phosphatidylglycerol (PG). Last, cardiolipin synthase catalyzes the synthesis of cardiolipin by transferring a phosphatidyl group from a second CDP-diacylglycerol to PG. It requires a divalent metal cation cofactor.

## Reactions among these elements
1. Dihydroxyacetone phosphate + NADH => Glycerol 3-phosphate + NAD; catalysed by Glycerol-3-phosphate dehydrogenase [NAD(+)], cytoplasmic (GPD1)

## Proteins
Glycerol-3-phosphate dehydrogenase [NAD(+)], cytoplasmic (GPD1, P21695); 1-Acyl-sn-glycerol-3-phosphate acyltransferase epsilon (AGPAT5, Q9NUQ2); Phosphatidate cytidylyltransferase 2 (CDS2, O95674); CDP-diacylglycerol--glycerol-3-phosphate 3-phosphatidyltransferase, mitochondrial (PGS1, Q32NB8); Phosphatidylglycerophosphatase and protein-tyrosine phosphatase 1 (PTPMT1, Q8WUK0); Cardiolipin synthase (CRLS1, Q9UJA2); Glycerol-3-phosphate acyltransferase

## Genes in the diagram
GPAM

## Metabolites
CDP-DG(18:2(9Z,12Z)/16:0); Coenzyme A; Cytidine monophosphate; Cytidine triphosphate; Dihydroxyacetone phosphate; Eicosatrienoyl-CoA; Glycerol 3-phosphate; Hydrogen Ion; LysoPA(16:0/0:0); NAD; NADH; PG(16:0/16:0); Phosphate; Pyrophosphate; Water

## References
PMID 16678169, PMID 21173190, PMID 22409430, PMID 16460752, PMID 24549054, PMID 7772607, PMID 14702039, PMID 17974005